One subsystem of AGORA2 Staphylococcus aureus M0571, a genome-scale metabolic model of Staphylococcus aureus M0571, version 2.01: 5 reactions and 3 genes.

1. beta-fructofuranosidase, EC 3.2.1.26
   H2O + Sucrose 6-phosphate => D-Fructose + D-Glucose 6-phosphate  (cytosol)

2. Alpha-Glucosidase, EC 3.2.1.20
   H2O + Maltose => 2 D-glucose  (cytosol)
   Genes: UIK_RS17145

3. maltose-6-phosphate hydrolase, EC 3.2.1.122
   H2O + Maltose 6-phosphate => D-Glucose 6-phosphate + D-glucose  (cytosol)

4. maltose O-acetyltransferase, EC 2.3.1.79
   Acetyl-CoA + Maltose <=> Acetyl-maltose + CoA  (cytosol)
   Genes: UIK_RS08570

5. trehalose-6-phosphate hydrolase, EC 3.2.1.93
   H2O + alpha,alpha-Trehalose 6-phosphate => D-Glucose 6-phosphate + D-glucose  (cytosol)
   Genes: UIK_RS11485

Genes: UIK_RS17145, UIK_RS08570, UIK_RS11485

Subsystem: Starch and sucrose metabolism